One subsystem of Path2Models BMID000000141121, a genome-scale metabolic model of Klebsiella variicola (strain At-22): 1 reaction.
The model assigns no subsystems; reactions are grouped by the KEGG pathway of their KEGG reaction, so a group may be only a fragment of its pathway. Arrows are two-way because the pipeline did not curate directions.

reaction | equation | compartment | EC | gene rule | PMID
2-trans,6-trans-farnesol:NADP+ 1-oxidoreductase | H(+) + (2E,6E)-farnesal + NADPH <-> (2E,6E)-farnesol + NADP(+) | intracellular | 1.1.1.216 | - | -

Subsystem: Sesquiterpenoid and triterpenoid biosynthesis